# Quorum sensing - Anaplasma phagocytophilum Dog2
KEGG pathway apd02024
Organism: Anaplasma phagocytophilum Dog2 (Prokaryotes > Bacteria > Alphaproteobacteria > Anaplasma)
Projected from a reference pathway through KEGG orthologs, so not all of it need apply to this organism.
Class: Cellular Processes > Cellular community - prokaryotes

## Genes
* YYY_06180: GTP cyclohydrolase [K01497; EC 3.5.4.25]
* YYY_00170: riboflavin biosynthesis protein RibD [K11752; EC 3.5.4.26, 1.1.1.193]
* YYY_02620: insertase [K03217]
* YYY_02625: hypothetical protein [K03217]
* YYY_04765: preprotein translocase subunit SecE [K03073]
* YYY_00180: preprotein translocase subunit SecG [K03075]
* YYY_01440: preprotein translocase subunit SecY [K03076]
* YYY_05045: preprotein translocase subunit YajC [K03210]
* secA (YYY_05510): preprotein translocase subunit SecA [K03070; EC 7.4.2.8]
* YYY_05740: cell division protein FtsY [K03110]
* YYY_00480: preprotein translocase subunit SecB [K03071]
* YYY_01685: signal recognition particle protein Srp54 [K03106; EC 3.6.5.4]
